A KEGG organism pathway
Organism: Baekduia soli (Prokaryotes > Bacteria > Actinomycetota > Baekduia)
The steps and any description are KEGG's general ones. This genome's genes are matched to them by orthology.

[Reaction sequence 1 (genes listed for only part of it)]
1) Nitrate => Nitrite. Nitrite + Acceptor + H2O <=> Nitrate + Reduced acceptor (R00798, EC 1.7.99.-). Catalysed by nitrate reductase / nitrite oxidoreductase, alpha subunit: FSW04_15305; nitrate reductase / nitrite oxidoreductase, beta subunit: narH (FSW04_15300); nitrate reductase gamma subunit: narI (FSW04_15290).
2) Nitrite => Nitric oxide. Nitric oxide + H2O + Ferricytochrome c <=> Nitrite + Ferrocytochrome c + H+ (R00783, EC 1.7.2.1). Catalysed by nitrite reductase (NO-forming): FSW04_02115. Alternatively: Nitric oxide + H2O + Oxidized azurin <=> Nitrite + Reduced azurin + H+ (R00785, EC 1.7.2.1). Catalysed by nitrite reductase (NO-forming): FSW04_02115.
3) Nitric oxide => Nitrous oxide. Reaction R00294. No gene is listed for this step.
4) Nitrous oxide => Nitrogen. Reaction R02804. No gene is listed for this step.

[Further reactions]
Nitrite => Ammonia. Ammonia + 2 H2O + 6 Oxidized ferredoxin <=> Nitrite + 6 Reduced ferredoxin + 6 H+ (R00790, EC 1.7.7.1). Catalysed by ferredoxin-nitrite reductase: FSW04_12215.
Nitrate => Nitrite. Nitrate + Hydroquinone <=> Nitrite + Quinone + H2O (R09497, EC 1.7.5.1). Catalysed by nitrate reductase / nitrite oxidoreductase, alpha subunit: FSW04_15305; nitrate reductase / nitrite oxidoreductase, beta subunit: narH; nitrate reductase gamma subunit: narI.

This pathway is Nitrogen cycle - Baekduia soli.
KEGG pathway bsol01310
Class: Pathway map
